DL (cumbof/muODE): pyrimidine ribonucleosides degradation
Organism: an organism or community that the file does not name
5 reactions and 3 genes.

- Phosphate + Uridine <=> Uracil + Ribose 1-phosphate in the cytosol. Uridine:phosphate alpha-D-ribosyltransferase (EC 2.4.2.3, 2.4.2.2), encoded by CP102280_1_2064 or CP102280_1_2071. KEGG R01876; MetaNetX MNXR103377.
- Phosphate + Deoxyuridine <=> Uracil + deoxyribose-1-phosphate in the cytosol. deoxyuridine:orthophosphate 2-deoxy-D-ribosyltransferase (EC 2.4.2.1), encoded by CP102280_1_2068. KEGG R02484; MetaNetX MNXR97818.
- Phosphate + Cytidine <=> Ribose 1-phosphate + Cytosine in the cytosol. Cytidine:orthophosphate alpha-D-ribosyltransferase (EC 2.4.2.3, 2.4.2.2), encoded by CP102280_1_2064 or CP102280_1_2071. KEGG R02296; MetaNetX MNXR103376.
- Ribose 1-phosphate + 5-FU <=> Phosphate + 5-Fluorouridine in the cytosol. 5-fluorouridine:phosphate alpha-D-ribosyltransferase (EC 2.4.2.3, 2.4.2.2), encoded by CP102280_1_2064 or CP102280_1_2071. KEGG R08229; MetaNetX MNXR111790.
- Phosphate + N-D-Ribosylpyrimidine => H+ + Ribose 1-phosphate + Pyrimidine in the cytosol. Pyrimidine-nucleoside:orthophosphate alpha-D-ribosyltransferase (EC 2.4.2.3, 2.4.2.2), encoded by CP102280_1_2064 or CP102280_1_2071. KEGG R02298; MetaNetX MNXR107431.